A KEGG organism pathway
Organism: Streptococcus salivarius 57.I (Prokaryotes > Bacteria > Bacilli > Streptococcus)
The steps and any description are KEGG's general ones. This genome's genes are matched to them by orthology.

[Genes]
- secG (Ssal_01533): preprotein translocase subunit SecG [K03075]
- secY (Ssal_00104): preprotein translocase subunit SecY [K03076]
- yajC (Ssal_01983): preprotein translocase, YajC subunit, putative [K03210]
- yidC (Ssal_00201): preprotein translocase subunit YidC [K03217]
- yidC (Ssal_01931): membrane protein OxaA 2 [K03217]
- secA (Ssal_00292): preprotein translocase subunit SecA [K03070; EC 7.4.2.8]
- secA (Ssal_00696): preprotein translocase subunit SecA [K03070; EC 7.4.2.8]
- ftsY (Ssal_00633): cell division protein FtsY [K03110]
- ffh (Ssal_01006): signal recognition particle protein [K03106; EC 3.6.5.4]
- Ssal_01121: conserved domain protein [K03116]
- tatC (Ssal_01122): twin arginine-targeting protein translocase TatC [K03118]

The pathway described above: Bacterial secretion system - Streptococcus salivarius 57.I
KEGG pathway stf03070
Class: Environmental Information Processing > Membrane transport
